One subsystem of MYb176 (Mvgnu/glyclact), a genome-scale metabolic model of an organism or community that the file does not name: 6 reactions and 1 gene.
The model file names no subsystems; reactions are grouped by the subsystem or pathway that their identifiers have in BiGG, VMH, KEGG or MetaCyc, so a group may be only a fragment of its pathway.

reaction | equation | compartment | EC | gene rule | PMID
Nicotinic acid 6 Hydroxylase | Nicotinate + 0.5 O2 → 6-Hydroxynicotinate | cytosol | - | GAPJFNCP_03498 | -
6 hydroxynicotinic acid monooxygenase | 6-Hydroxynicotinate + 2 H+ + Nicotinamide adenine dinucleotide - reduced + O2 → CO2 + 2,5-Dihydroxypyridine + H2O + Nicotinamide adenine dinucleotide | cytosol | 1.14.13.114 | - | -
2 5 dihydroxypyridine dioxygenase | 2,5-Dihydroxypyridine + O2 → H+ + N-Formyl maleamic acid | cytosol | 1.13.11.9 | - | -
N Formyl maleate deformylase | H2O + N-Formyl maleamic acid → Formate + H+ + Maleamate | cytosol | 3.5.1.106 | - | -
Pyrazinamidase | H2O + Maleamate → Maleate + Ammonium | cytosol | 3.5.1.107 | - | -
Maleate cis trans isomerase | Maleate ⇌ Fumarate | cytosol | 5.2.1.1 | - | -

Subsystem: Aromatic Compounds Degradation, Nicotinic acid pathway